iPae_1146_medium (maxm4/paSAmcs): Riboflavin metabolism
Organism: Pseudomonas aeruginosa PAO1
9 reactions and 6 genes.

1. 5-amino-6-(5-phosphoribosylamino)uracil reductase (APRAUR), EC 1.1.1.193
   NADP + 5-Amino-6--5-phosphoribitylaminouracil ⇌ H+ + NADPH + 5-Amino-6--5-phosphoribosylaminouracil  (cytoplasm)
   Genes: ribD [PA4056]

2. GTP cyclohydrolase II (RIB1), EC 3.5.4.25
   3 H2O + GTP → H+ + Formate + PPi + 2,5-Diamino-6-(5'-phosphoribosylamino)-4-pyrimidineone  (cytoplasm)
   Genes: ribB [PA4054] or ribA [PA4047]

3. diaminohydroxyphosphoribosylaminopyrimidine deaminase (DHPPDA), EC 3.5.4.26
   H+ + H2O + 2,5-Diamino-6-(5'-phosphoribosylamino)-4-pyrimidineone → NH3 + 5-Amino-6--5-phosphoribosylaminouracil  (cytoplasm)
   Genes: ribD [PA4056]

4. pyrimidine phosphatase (PMDPHT), EC 3.1.3.-, 3.1.3.104
   H2O + 5-Amino-6--5-phosphoribitylaminouracil → H+ + Phosphate + 4--1-D-Ribitylamino-5-aminouracil  (cytoplasm)

5. riboflavin synthase (RIB5), EC 2.5.1.9
   4--1-D-Ribitylamino-5-aminouracil + 3-4-dihydroxy-2-butanone4-phosphate ⇌ H+ + 2 H2O + Phosphate + 6-7-Dimethyl-8--1-D-ribityllumazine  (cytoplasm)
   Genes: ribE [PA4053]

6. riboflavin synthase (RBFSb), EC 2.5.1.9
   2 6-7-Dimethyl-8--1-D-ribityllumazine → 4--1-D-Ribitylamino-5-aminouracil + Riboflavin  (cytoplasm)
   Genes: ribC [PA4055] and ribE [PA4053]

7. riboflavin kinase (RBFK), EC 2.7.1.26
   ATP + Riboflavin ⇌ ADP + FMN  (cytoplasm)
   Genes: ribF [PA4561]

8. FMN adenylyltransferase (FAD1), EC 2.7.7.2
   ATP + FMN → FAD + PPi  (cytoplasm)
   Genes: ribF [PA4561]

9. 3,4 Dihydroxy-2-butanone-4-phosphate synthase (RIBB), EC 4.1.99.12
   ribose-5-phosphate → H+ + Formate + 3-4-dihydroxy-2-butanone4-phosphate  (cytoplasm)
   Genes: ribB [PA4054]